Pyrimidine metabolism in Mycoplasmoides pneumoniae MAC
Subsystem of 1263835.4 (emmamglass/PATHGENN), a genome-scale metabolic model of Mycoplasmoides pneumoniae MAC. It holds 45 reactions and 18 genes.
The model file names no subsystems; reactions are grouped by the subsystem or pathway that their identifiers have in BiGG, VMH, KEGG or MetaCyc, so a group may be only a fragment of its pathway.
The model names genes by KEGG entries, such as upr:UP3_c0081. These are probably homologs, not this organism's own genes.

1. CARBPSYN-RXN (rxn38060_c), EC 6.3.5.5
   H2CO3 + H2O + 2 ATP + L-Glutamine → 2 ADP + Phosphate + L-Glutamate + 2 H+ + Carbamoylphosphate  (cytosol)
   Genes: haxi:HAALTHF_04080n

2. 2',3'-Cyclic UMP 3'-nucleotidohydrolase (rxn19341_c), EC 3.1.4.16
   2',3'-Cyclic UMP + H2O ⇌ 3'-UMP + H+  (cytosol)
   Genes: upr:UP3_c0081

3. 3'-nucleotidase (3'-UMP) (rxn17767_c), EC 3.1.3.6
   H2O + 3'-UMP → Phosphate + Uridine  (cytosol)
   Genes: upr:UP3_c0081

4. ITP:uridine 5'-phosphotransferase (rxn00715_c), EC 2.7.1.48
   ITP + Uridine ⇌ IDP + UMP + H+  (cytosol)
   Genes: mpn:MPN561

5. ITP:cytidine 5'-phosphotransferase (rxn00707_c), EC 2.7.1.48
   ITP + Cytidine ⇌ CMP + H+ + IDP  (cytosol)
   Genes: mpn:MPN561

6. dUTP:uridine 5'-phosphotransferase (rxn01679_c), EC 2.7.1.48
   dUTP + Uridine ⇌ H+ + UMP + dUDP  (cytosol)
   Genes: mpn:MPN561

7. dGTP:uridine 5'-phosphotransferase (rxn01370_c), EC 2.7.1.48
   dGTP + Uridine ⇌ H+ + UMP + dGDP  (cytosol)
   Genes: mpn:MPN561

8. GTP:uridine 5'-phosphotransferase (rxn38833_c), EC 2.7.1.48
   GTP + Uridine ⇌ GDP + H+ + UMP  (cytosol)
   Genes: mpn:MPN561

9. UTP:uridine 5'-phosphotransferase (rxn00712_c), EC 2.7.1.48
   UTP + Uridine ⇌ UDP + H+ + UMP  (cytosol)
   Genes: mpn:MPN561

10. dCTP:uridine 5'-phosphotransferase (rxn01674_c), EC 2.7.1.48
   Uridine + dCTP ⇌ H+ + UMP + dCDP  (cytosol)
   Genes: mpn:MPN561

11. dTTP:uridine 5'-phosphotransferase (rxn01516_c), EC 2.7.1.48
   Uridine + TTP ⇌ H+ + UMP + dTDP  (cytosol)
   Genes: mpn:MPN561

12. ATP:uridine 5'-phosphotransferase (rxn38831_c), EC 2.7.1.48
   ATP + Uridine ⇌ ADP + H+ + UMP  (cytosol)
   Genes: mpn:MPN561

13. dATP:uridine 5'-phosphotransferase (rxn01129_c), EC 2.7.1.48
   dATP + Uridine ⇌ H+ + UMP + dADP  (cytosol)
   Genes: mpn:MPN561

14. Rxnqt-4150 (rxn31059_c), EC 3.1.3.5
   H2O + UMP → Phosphate + Uridine  (cytosol)
   Genes: upr:UP3_c0081

15. Cytidine Deaminase (rxn33463_c), EC 3.5.4.5
   H2O + H+ + Cytidine ⇌ NH3 + Uridine  (cytosol)
   Genes: mpn:MPN065

16. Ump Kinase (rxn32095_c), EC 2.7.4.14, 2.7.4.22, 2.7.4.4
   ATP + H+ + UMP ⇌ ADP + UDP  (cytosol)
   Genes: mpm:MPNA6320 or mpm:MPNA4760

17. dATP:cytidine 5'-phosphotransferase (rxn01128_c), EC 2.7.1.48
   dATP + Cytidine ⇌ CMP + H+ + dADP  (cytosol)
   Genes: mpn:MPN561

18. dTTP:cytidine 5'-phosphotransferase (rxn01515_c), EC 2.7.1.48
   TTP + Cytidine ⇌ dTDP + CMP + H+  (cytosol)
   Genes: mpn:MPN561

19. Thymidylate Kinase (rxn33672_c), EC 2.7.4.12, 2.7.4.13, 2.7.4.9
   ATP + H+ + dTMP ⇌ ADP + dTDP  (cytosol)
   Genes: mpn:MPN006

20. 2'-Deoxycytidine diphosphate:oxidized-thioredoxin 2'-oxidoreductase (rxn30430_c), EC 1.17.4.1
   CDP + trdrd ⇌ dCDP + H2O + trdox  (cytosol)
   Genes: mpn:MPN324 or pzi:CWO85_01355 or mpn:MPN322

21. dCTP:cytidine 5'-phosphotransferase (rxn01705_c), EC 2.7.1.48
   dCTP + Cytidine ⇌ CMP + H+ + dCDP  (cytosol)
   Genes: mpn:MPN561

22. Cytidylate Kinase (rxn28376_c), EC 2.7.4.14, 2.7.4.25
   ATP + H+ + dCMP ⇌ ADP + dCDP  (cytosol)
   Genes: mpm:MPNA4760

23. 2'-Deoxyuridine 5'-diphosphate:oxidized-thioredoxin (rxn30431_c), EC 1.17.4.1
   UDP + trdrd ⇌ dUDP + trdox + H2O  (cytosol)
   Genes: mpn:MPN324 or pzi:CWO85_01355 or mpn:MPN322

24. dUTP:cytidine 5'-phosphotransferase (rxn01706_c), EC 2.7.1.48
   dUTP + Cytidine ⇌ CMP + H+ + dUDP  (cytosol)
   Genes: mpn:MPN561

25. ATP:dUMP phosphotransferase (rxn30447_c), EC 2.7.4.4, 2.7.4.9
   ATP + H+ + dUMP ⇌ ADP + dUDP  (cytosol)
   Genes: mpn:MPN006

26. Thioredoxin Reductase (Nadph) (rxn32758_c), EC 1.6.4.5, 1.8.1.9
   NADPH + H+ + trdox ⇌ NADP + trdrd  (cytosol)
   Genes: mkn:MKAN_27165 or mpm:MPNA2400

27. dGTP:cytidine 5'-phosphotransferase (rxn01510_c), EC 2.7.1.48
   dGTP + Cytidine ⇌ CMP + H+ + dGDP  (cytosol)
   Genes: mpn:MPN561

28. Cytidine-5'-Monophosphate Phosphohydrolase (rxn32982_c), EC 3.1.3.5, 3.1.3.91
   H2O + CMP → Phosphate + Cytidine  (cytosol)
   Genes: upr:UP3_c0081

29. UTP:cytidine 5'-phosphotransferase (rxn00368_c), EC 2.7.1.48
   UTP + Cytidine ⇌ UDP + CMP + H+  (cytosol)
   Genes: mpn:MPN561

30. ATP:cytidine 5'-phosphotransferase (rxn00365_c), EC 2.7.1.-, 2.7.1.213, 2.7.1.48
   ATP + Cytidine ⇌ ADP + CMP + H+  (cytosol)
   Genes: mpn:MPN561

31. GTP:cytidine 5'-phosphotransferase (rxn00369_c), EC 2.7.1.-, 2.7.1.48
   GTP + Cytidine ⇌ GDP + CMP + H+  (cytosol)
   Genes: mpn:MPN561

32. 2',3'-Cyclic CMP 3'-nucleotidohydrolase (rxn19340_c), EC 3.1.4.16
   2',3'-Cyclic CMP + H2O ⇌ 3'-CMP + H+  (cytosol)
   Genes: upr:UP3_c0081

33. 3'-nucleotidase (3'-cMP) (rxn17766_c), EC 3.1.3.6
   H2O + 3'-CMP → Phosphate + Cytidine  (cytosol)
   Genes: upr:UP3_c0081

34. Cytidylate Kinase (rxn27766_c), EC 2.7.4.14, 2.7.4.25
   ATP + CMP + H+ ⇌ ADP + CDP  (cytosol)
   Genes: mpm:MPNA4760

35. Deoxycytidine aminohydrolase (rxn01800_c), EC 3.5.4.14, 3.5.4.5
   Deoxycytidine + H2O + H+ ⇌ Deoxyuridine + NH3  (cytosol)
   Genes: mpn:MPN065

36. deoxyuridine:orthophosphate 2-deoxy-D-ribosyltransferase (rxn01799_c), EC 2.4.2.1, 2.4.2.23, 2.4.2.3
   Phosphate + Deoxyuridine ⇌ Uracil + deoxyribose-1-phosphate  (cytosol)
   Genes: mpm:MPNA0620 or mpm:MPNA0640

37. UMP diphosphorylase (rxn29942_c), EC 2.4.2.9
   Uracil + PRPP → PPi + H+ + UMP  (cytosol)
   Genes: mpn:MPN033

38. Thymidine:Phosphate Deoxy-Alpha-D-Ribosyltransferase (rxn01146_c), EC 2.4.2.2, 2.4.2.4
   Phosphate + Thymidine ⇌ Thymine + deoxyribose-1-phosphate  (cytosol)
   Genes: mpm:MPNA0640

39. ATP:deoxyuridine 5'-phosphotransferase (rxn01518_c), EC 2.7.1.21
   ATP + Deoxyuridine ⇌ ADP + H+ + dUMP  (cytosol)
   Genes: mpm:MPNA0440

40. 5'-Nucleotidase (Dump) (rxn29956_c), EC 3.1.3.5
   dUMP + H2O → Phosphate + Deoxyuridine  (cytosol)
   Genes: upr:UP3_c0081

41. 5,10-Methylenetetrahydrofolate:dUMP C-methyltransferase (rxn32556_c), EC 2.1.1.45
   5-10-Methylenetetrahydrofolate + dUMP → dTMP + Dihydrofolate  (cytosol)
   Genes: mpm:MPNA3200

42. 5'-nucleotidase (dTMP) (rxn29955_c), EC 3.1.3.35, 3.1.3.5
   dTMP + H2O → Thymidine + Phosphate  (cytosol)
   Genes: upr:UP3_c0081

43. ATP:thymidine 5'-phosphotransferase (rxn01143_c), EC 2.7.1.21
   Thymidine + ATP ⇌ dTMP + ADP + H+  (cytosol)
   Genes: mpm:MPNA0440

44. 5'-Nucleotidase (Dcmp) (rxn29952_c), EC 3.1.3.-, 3.1.3.5
   dCMP + H2O → Phosphate + Deoxycytidine  (cytosol)
   Genes: upr:UP3_c0081

45. ATP:deoxycitidine 5'-phosphotransferase (rxn01220_c), EC 2.7.1.145, 2.7.1.74
   ATP + Deoxycytidine ⇌ ADP + H+ + dCMP  (cytosol)
   Genes: mpm:MPNA3860

Genes: mpn:MPN324, pzi:CWO85_01355, mpn:MPN322, mpn:MPN561, mpn:MPN065, haxi:HAALTHF_04080n, upr:UP3_c0081, mpm:MPNA3860, mpm:MPNA0620, mpm:MPNA0640, mpm:MPNA6320, mpm:MPNA4760, mkn:MKAN_27165, mpm:MPNA2400, mpm:MPNA3200, mpm:MPNA0440, mpn:MPN006, mpn:MPN033